One subsystem of 141 (SBRG/bigg_models), a genome-scale metabolic model of an organism or community that the file does not name: 9 reactions and 14 genes.

1. Allantoinase, EC 3.5.2.5
   Allantoin + H2O → Allantoate + H+  (cytosol)
   Genes: ECOK1_0494

2. NADH:flavorubredoxin oxidoreductase, EC 1.7.1.14
   2 Nitric oxide + H+ + NADH → NAD+ + Nitrous oxide + H2O  (cytosol)
   Genes: ECOK1_3082 and ECOK1_3083

3. Nitrate reductase (Ubiquinol-8)
   Nitrate [periplasm] + Ubiquinol-8 [cytosol] → Nitrite [periplasm] + H2O [periplasm] + Ubiquinone-8 [cytosol]
   Genes: (ECOK1_2437 and ECOK1_2440) and ECOK1_2436 and ECOK1_2439 and ECOK1_2438

4. Nitrite Reductase (Ubiquinole-8, periplasm)
   Nitrite [periplasm] + 2 H+ [periplasm] + 3 Ubiquinol-8 [cytosol] → Ammonium [periplasm] + 2 H2O [periplasm] + 3 Ubiquinone-8 [cytosol]
   Genes: ECOK1_4575 and ECOK1_4576 and ECOK1_4577 and ECOK1_4578

5. Nitrite Reductase (Menaquinole-8, periplasm)
   Nitrite [periplasm] + 2 H+ [periplasm] + 3 Menaquinol 8 [cytosol] → Ammonium [periplasm] + 3 Menaquinone 8 [cytosol] + 2 H2O [periplasm]
   Genes: ECOK1_4575 and ECOK1_4576 and ECOK1_4577 and ECOK1_4578

6. Nitrate reductase (Menaquinol-8) (periplasm), EC 1.7.99.4
   Nitrate [periplasm] + Menaquinol 8 [cytosol] → Nitrite [periplasm] + Menaquinone 8 [cytosol] + H2O [periplasm]
   Genes: (ECOK1_2437 and ECOK1_2440) and ECOK1_2436

7. Nitric oxide dioxygenase, EC 1.14.12.17
   2 Nitric oxide + 2 O2 + NADH → NAD+ + 2 Nitrate + H+  (cytosol)
   Genes: ECOK1_2896

8. Nitric oxide dioxygenase, EC 1.14.12.17
   2 Nitric oxide + NADPH + 2 O2 → NADP+ + 2 Nitrate + H+  (cytosol)
   Genes: ECOK1_2896

9. Ureidoglycolate hydrolase, EC 3.5.1.116, 3.5.3.19
   (-)-Ureidoglycolate + H2O + 2 H+ → 2 Ammonium + CO2 + Glyoxylate  (cytosol)
   Genes: ECOK1_0488

Genes: ECOK1_0494, ECOK1_3082, ECOK1_3083, ECOK1_2437, ECOK1_2440, ECOK1_2436, ECOK1_2439, ECOK1_2438, ECOK1_2896, ECOK1_4575, ECOK1_4576, ECOK1_4577, ECOK1_4578, ECOK1_0488

Subsystem: Nitrogen Metabolism